Acinetobacter_pittii_TG6411_SEED_model (opencobra/COBRA.papers): Caprolactam degradation
Organism: Acinetobacter pittii TG6411
3 reactions and 5 genes.
The model file names no subsystems; reactions are grouped by the subsystem or pathway that their identifiers have in BiGG, VMH, KEGG or MetaCyc, so a group may be only a fragment of its pathway.

- H+ + 6-Oxohexanoate <-> H2O + Cyclohexan-1,2-dione in the cytosol_0. cyclohexane 1 2 dione acylhydrolase decyclizing (EC 3.7.1.11), encoded by WP_017398973.1 or B801_RS0105265.
- NADH + O2 + H+ + Cyclohexane <-> H2O + NAD + Hexalin in the cytosol_0. rxn04754 (EC 1.14.15.-), encoded by WP_005076204.1.
- H2O + O2 + Cyclohexanamine <-> NH3 + H2O2 + Cyclohexanone in the cytosol_0. Cyclohexylamine:oxygen oxidoreductase (deaminating) (EC 1.4.3.12), encoded by WP_000367525.1 or B801_RS0107370.

Genes: WP_017398973.1, B801_RS0105265, WP_005076204.1, WP_000367525.1, B801_RS0107370